One subsystem of bg11-EX_photon_e:127.48-control_30Context_Model (extrevaro/e-merlin), a genome-scale metabolic model of an organism or community that the file does not name: 3 reactions and 3 genes.
The model file names no subsystems; reactions are grouped by the subsystem or pathway that their identifiers have in BiGG, VMH, KEGG or MetaCyc, so a group may be only a fragment of its pathway.

- H2O + Maltose C12H22O11 → 2 D-Glucose in the cytosol. Alpha glucosidase (EC 3.2.1.20), encoded by SGL_RS03010.
- ADPglucose C16H23N5O15P2 + Glycerol 3-phosphate → ADP C10H12N5O10P2 + H+ + 2-(beta-D-Glucosyl)-sn-glycerol 3-phosphate in the cytosol. Glucosylglycerol-phosphate synthase (EC 2.4.1.213), encoded by SGL_RS11085.
- H2O + 2-(beta-D-Glucosyl)-sn-glycerol 3-phosphate → Phosphate + 2-(beta-D-Glucosyl)-sn-glycerol in the cytosol. Glucosylglycerol 3-phosphatase (EC 3.1.3.69), encoded by SGL_RS17630.

Genes: SGL_RS03010, SGL_RS11085, SGL_RS17630

Subsystem: Starch and sucrose metabolism